One subsystem of BiGGr 562_13557, a genome-scale metabolic model of Escherichia coli (genome 562.13557): 14 reactions and 12 genes.
The model file names no subsystems; reactions are grouped by the subsystem or pathway that their identifiers have in BiGG, VMH, KEGG or MetaCyc, so a group may be only a fragment of its pathway.

1. HCO3 equilibration reaction
   CO2 + H2O <-> hydron + hydrogencarbonate  (cytosol)
   Genes: CEFGEMMK_00124 or CEFGEMMK_00374

2. Cyanate aminohydrolase, EC 4.2.1.104
   cyanate + 3 hydron + hydrogencarbonate -> 2 CO2 + ammonium  (cytosol)
   Genes: CEFGEMMK_00375

3. Ureidoglycolate hydrolase, EC 3.5.1.116, 3.5.3.19
   H2O + 2 hydron + (-)-ureidoglycolate -> CO2 + glyoxylate + 2 ammonium  (cytosol)
   Genes: CEFGEMMK_00547

4. Carbamate kinase, EC 2.7.2.2
   ATP(4-) + CO2 + ammonium <-> ADP(3-) + carbamoyl phosphate(2-) + 2 hydron  (cytosol)
   Genes: CEFGEMMK_00563

5. NADH:flavorubredoxin oxidoreductase, EC 1.7.1.14
   hydron + NADH(2-) + 2 nitric oxide -> H2O + dinitrogen oxide + NAD(1-)  (cytosol)
   Genes: CEFGEMMK_03471 and CEFGEMMK_03470

6. Allantoate amidinohydrolase
   allantoate + H2O + 2 hydron -> CO2 + ammonium + (S)-2-ureidoglycine zwitterion  (cytosol)
   Genes: CEFGEMMK_00558

7. ureidoglycine aminohydrolase
   H2O + (S)-2-ureidoglycine zwitterion -> ammonium + (-)-ureidoglycolate  (cytosol)
   Genes: CEFGEMMK_00557

8. allantoinase, EC 3.5.2.5
   1-(5-hydroxy-2-oxo-2,3-dihydroimidazol-4-yl)urea + H2O -> allantoate + hydron  (cytosol)
   Genes: CEFGEMMK_00553

9. nitric oxide dioxygenase, EC 1.14.12.17
   NADPH(4-) + 2 nitric oxide + 2 dioxygen -> hydron + NADP(3-) + 2 nitrate  (cytosol)
   Genes: CEFGEMMK_03315

10. nitric oxide dioxygenase, EC 1.14.12.17
   NADH(2-) + 2 nitric oxide + 2 dioxygen -> hydron + NAD(1-) + 2 nitrate  (cytosol)
   Genes: CEFGEMMK_03315

11. oxamate transcarbamoylase, EC 2.1.3.5
   oxalurate + phosphate -> carbamoyl phosphate(2-) + oxamate  (cytosol)

12. 4-(2-Aminoethyl)-1,2-benzenediol:oxygen oxidoreductase(deaminating)(flavin-containing), EC 1.4.3.21, 1.4.3.4, 1.4.9.2
   dopaminium(1+) + H2O + dioxygen -> 3,4-dihydroxyphenylacetaldehyde + hydrogen peroxide + ammonium  (periplasm)
   Genes: GAP

13. Tyramine:oxygen oxidoreductase(deaminating)(flavin-containing) (periplasm), EC 1.4.3.21, 1.4.3.22, 1.4.3.4
   H2O + dioxygen + tyraminium -> (4-hydroxyphenyl)acetaldehyde + hydrogen peroxide + ammonium  (periplasm)
   Genes: GAP

14. Phenethylamine oxidase, EC 1.4.3.21, 1.4.3.22, 1.4.3.4
   H2O + dioxygen + 2-phenylethanaminium -> hydrogen peroxide + ammonium + phenylacetaldehyde  (periplasm)
   Genes: GAP

Genes: CEFGEMMK_00124, CEFGEMMK_00374, CEFGEMMK_00553, CEFGEMMK_00375, CEFGEMMK_00547, CEFGEMMK_00563, CEFGEMMK_03315, CEFGEMMK_03471, CEFGEMMK_03470, CEFGEMMK_00558, CEFGEMMK_00557, GAP

Subsystem: Nitrogen metabolism